A KEGG organism pathway
Organism: Actinoplanes sichuanensis (Prokaryotes > Bacteria > Actinomycetota > Actinoplanes) (part 3 of 3)
Derived from the reference map by orthology, which does not show that the pathway is active here.

## Further reactions
Phosphatidate <=> 1-Acyl-sn-glycerol 3-phosphate. Phosphatidate + CoA <=> 1-Acyl-sn-glycerol 3-phosphate + Acyl-CoA (R02241, EC 2.3.1.51). Catalysed by 1-acyl-sn-glycerol-3-phosphate acyltransferase: Q0Z83_027110, Q0Z83_035080, Q0Z83_053470, Q0Z83_072860, Q0Z83_076350.
1,2-Diacyl-sn-glycerol <=> Phosphatidate. ATP + 1,2-Diacyl-sn-glycerol <=> ADP + Phosphatidate (R02240, EC 2.7.1.107). Catalysed by diacylglycerol kinase (ATP): Q0Z83_005750.
Phosphatidylethanolamine <=> Phosphatidyl-N-methylethanolamine. S-Adenosyl-L-methionine + Phosphatidylethanolamine <=> S-Adenosyl-L-homocysteine + Phosphatidyl-N-methylethanolamine (R02056, EC 2.1.1.17). Catalysed by phosphatidylethanolamine/phosphatidyl-N-methylethanolamine N-methyltransferase: Q0Z83_112180.
Phosphatidyl-N-methylethanolamine <=> Phosphatidyl-N-dimethylethanolamine. S-Adenosyl-L-methionine + Phosphatidyl-N-methylethanolamine <=> S-Adenosyl-L-homocysteine + Phosphatidyl-N-dimethylethanolamine (R03424, EC 2.1.1.71). Catalysed by phosphatidylethanolamine/phosphatidyl-N-methylethanolamine N-methyltransferase: Q0Z83_112180.
Phosphatidyl-N-dimethylethanolamine <=> Phosphatidylcholine. S-Adenosyl-L-methionine + Phosphatidyl-N-dimethylethanolamine <=> S-Adenosyl-L-homocysteine + Phosphatidylcholine (R01320, EC 2.1.1.71). Catalysed by phosphatidylethanolamine/phosphatidyl-N-methylethanolamine N-methyltransferase: Q0Z83_112180.
ADP <=> ATP. ATP + NDP <=> ADP + Nucleoside triphosphate (R00331, EC 2.7.4.6). Catalysed by nucleoside-diphosphate kinase: ndk (Q0Z83_076420).
L-Ornithine <=> L-Glutamate 5-semialdehyde. L-Ornithine + 2-Oxoglutarate <=> L-Glutamate 5-semialdehyde + L-Glutamate (R00667, EC 2.6.1.13). Catalysed by ornithine--oxo-acid transaminase: rocD (Q0Z83_097360).
L-Glutamate 5-semialdehyde <=> L-Glutamyl 5-phosphate. L-Glutamate 5-semialdehyde + Orthophosphate + NADP+ <=> L-Glutamyl 5-phosphate + NADPH + H+ (R03313, EC 1.2.1.41). Catalysed by glutamate-5-semialdehyde dehydrogenase: Q0Z83_082760.
N-Acetyl-L-glutamate 5-semialdehyde <=> N-Acetyl-L-glutamate 5-phosphate. N-Acetyl-L-glutamate 5-semialdehyde + Orthophosphate + NADP+ <=> N-Acetyl-L-glutamate 5-phosphate + NADPH + H+ (R03443, EC 1.2.1.38). Catalysed by N-acetyl-gamma-glutamyl-phosphate reductase: argC (Q0Z83_108380).
sn-Glycerol 3-phosphate <=> Glycerone phosphate. sn-Glycerol 3-phosphate + NAD+ <=> Glycerone phosphate + NADH + H+ (R00842, EC 1.1.1.94). Catalysed by glycerol-3-phosphate dehydrogenase (NAD(P)+): Q0Z83_017440, Q0Z83_099250.
sn-Glycerol 3-phosphate <=> Glycerone phosphate. sn-Glycerol 3-phosphate + NADP+ <=> Glycerone phosphate + NADPH + H+ (R00844, EC 1.1.1.94). Catalysed by glycerol-3-phosphate dehydrogenase (NAD(P)+): Q0Z83_017440, Q0Z83_099250.
sn-Glycerol 3-phosphate <=> Glycerone phosphate. sn-Glycerol 3-phosphate + FAD <=> Glycerone phosphate + FADH2 (R00848, EC 1.1.5.3). Catalysed by glycerol-3-phosphate dehydrogenase: Q0Z83_063960, Q0Z83_092640, Q0Z83_109270.
D-Ribulose 5-phosphate <=> D-Xylulose 5-phosphate (R01529, EC 5.1.3.1). Catalysed by ribulose-phosphate 3-epimerase: rpe (Q0Z83_107950).
2-Polyprenyl-6-methoxy-1,4-benzoquinone <=> 2-Polyprenyl-3-methyl-6-methoxy-1,4-benzoquinone. 2-Polyprenyl-6-methoxy-1,4-benzoquinone + S-Adenosyl-L-methionine <=> 2-Polyprenyl-3-methyl-6-methoxy-1,4-benzoquinone + S-Adenosyl-L-homocysteine (R08774). Catalysed by demethylmenaquinone methyltransferase / 2-methoxy-6-polyprenyl-1,4-benzoquinol methylase: Q0Z83_085620.
D-Fructose 6-phosphate <=> D-Fructose 1,6-bisphosphate. ATP + D-Fructose 6-phosphate <=> ADP + D-Fructose 1,6-bisphosphate (R00756, EC 2.7.1.11). Catalysed by ATP-dependent phosphofructokinase / diphosphate-dependent phosphofructokinase: Q0Z83_072760.
D-Fructose 1,6-bisphosphate <=> Glycerone phosphate + D-Glyceraldehyde 3-phosphate (R01068, EC 4.1.2.13). Catalysed by fructose-bisphosphate aldolase, class II: fbaA (Q0Z83_087040).
D-Glyceraldehyde 3-phosphate <=> Glycerone phosphate (R01015, EC 5.3.1.1). Catalysed by triosephosphate isomerase (TIM): tpiA (Q0Z83_070940).
D-Glyceraldehyde 3-phosphate <=> 3-Phospho-D-glyceroyl phosphate. D-Glyceraldehyde 3-phosphate + Orthophosphate + NAD+ <=> 3-Phospho-D-glyceroyl phosphate + NADH + H+ (R01061, EC 1.2.1.12). Catalysed by glyceraldehyde 3-phosphate dehydrogenase (phosphorylating): gap_1 (Q0Z83_004230), gap_2 (Q0Z83_041940), gap_3 (Q0Z83_042090), gap_4 (Q0Z83_070960), gap_5 (Q0Z83_074300).
D-Glyceraldehyde 3-phosphate + D-Fructose 6-phosphate <=> D-Erythrose 4-phosphate + D-Xylulose 5-phosphate. D-Fructose 6-phosphate + D-Glyceraldehyde 3-phosphate <=> D-Erythrose 4-phosphate + D-Xylulose 5-phosphate (R01067, EC 2.2.1.1). Catalysed by transketolase: tkt (Q0Z83_070830), Q0Z83_089370, Q0Z83_089380.
D-Glyceraldehyde 3-phosphate + Sedoheptulose 7-phosphate <=> D-Xylulose 5-phosphate + D-Ribose 5-phosphate. Sedoheptulose 7-phosphate + D-Glyceraldehyde 3-phosphate <=> D-Ribose 5-phosphate + D-Xylulose 5-phosphate (R01641, EC 2.2.1.1). Catalysed by transketolase: tkt, Q0Z83_089370, Q0Z83_089380.
D-Ribose 5-phosphate <=> 5-Phospho-alpha-D-ribose 1-diphosphate. ATP + D-Ribose 5-phosphate <=> AMP + 5-Phospho-alpha-D-ribose 1-diphosphate (R01049, EC 2.7.6.1). Catalysed by ribose-phosphate pyrophosphokinase: Q0Z83_094860, Q0Z83_104950.
D-Ribose 5-phosphate <=> D-Ribulose 5-phosphate (R01056, EC 5.3.1.6). Catalysed by ribose 5-phosphate isomerase B: Q0Z83_034240, Q0Z83_076810.
D-Glyceraldehyde 3-phosphate + Sedoheptulose 7-phosphate <=> D-Erythrose 4-phosphate + D-Fructose 6-phosphate. Sedoheptulose 7-phosphate + D-Glyceraldehyde 3-phosphate <=> D-Erythrose 4-phosphate + D-Fructose 6-phosphate (R08575, EC 2.2.1.2). Catalysed by transaldolase: tal (Q0Z83_070840).
D-Fructose 6-phosphate <=> D-Fructose 1,6-bisphosphate. D-Fructose 1,6-bisphosphate + H2O <=> D-Fructose 6-phosphate + Orthophosphate (R00762, EC 3.1.3.11). Catalysed by fructose-1,6-bisphosphatase II: glpX (Q0Z83_095620).
D-Fructose 6-phosphate <=> D-Fructose 1,6-bisphosphate. Diphosphate + D-Fructose 6-phosphate <=> Orthophosphate + D-Fructose 1,6-bisphosphate (R00764, EC 2.7.1.90). Catalysed by ATP-dependent phosphofructokinase / diphosphate-dependent phosphofructokinase: Q0Z83_072760.
L-2-Aminoadipate <=> 2-Oxoadipate. L-2-Aminoadipate + 2-Oxoglutarate <=> 2-Oxoadipate + L-Glutamate (R01939, EC 2.6.1.39). Catalysed by 2-aminoadipate transaminase: Q0Z83_088300, Q0Z83_089290.
2-Oxoadipate <=> Glutaryl-CoA. 2-Oxoadipate + CoA + NAD+ <=> Glutaryl-CoA + CO2 + NADH + H+ (R01933, EC 1.2.1.-). Catalysed by dihydrolipoyl dehydrogenase: lpdA.
Glutaryl-CoA <=> Crotonoyl-CoA. Glutaryl-CoA + Electron-transferring flavoprotein <=> Crotonoyl-CoA + Reduced electron-transferring flavoprotein + CO2 (R02488, EC 1.3.8.6). Catalysed by glutaryl-CoA dehydrogenase: Q0Z83_004470, Q0Z83_103090.
Deacetylcephalosporin C <=> Cephalosporin C. Cephalosporin C + H2O <=> Deacetylcephalosporin C + Acetate (R03062, EC 3.1.1.41). Catalysed by cephalosporin-C deacetylase: Q0Z83_002770, Q0Z83_016940.
Cephalosporin C <=> (7R)-7-(5-Carboxy-5-oxopentanoyl)aminocephalosporinate. Cephalosporin C + H2O + Oxygen <=> (7R)-7-(5-Carboxy-5-oxopentanoyl)aminocephalosporinate + Ammonia + Hydrogen peroxide (R07400, EC 1.4.3.3). Catalysed by D-amino-acid oxidase: Q0Z83_029290, Q0Z83_072730.
Indole <=> L-Tryptophan. L-Serine + Indole <=> L-Tryptophan + H2O (R00674, EC 4.2.1.20). Catalysed by tryptophan synthase alpha chain: trpA_1, trpA_2; tryptophan synthase beta chain: trpB_1, trpB_2.
S-Adenosyl-L-methionine <=> S-Adenosylmethioninamine. S-Adenosyl-L-methionine + H+ <=> S-Adenosylmethioninamine + CO2 (R00178, EC 4.1.1.50). Catalysed by S-adenosylmethionine decarboxylase: speD (Q0Z83_078370).
Urea-1-carboxylate <=> CO2. Urea-1-carboxylate + H2O <=> 2 CO2 + 2 Ammonia (R00005, EC 3.5.1.54). Catalysed by allophanate hydrolase: atzF (Q0Z83_076710).
L-Arginine <=> L-Citrulline. L-Arginine + H2O <=> L-Citrulline + Ammonia (R00552, EC 3.5.3.6). Catalysed by arginine deiminase: Q0Z83_019900, arcA (Q0Z83_089020).
L-Arginine <=> Agmatine. L-Arginine <=> Agmatine + CO2 (R00566, EC 4.1.1.19). Catalysed by arginine decarboxylase: Q0Z83_021110.
Agmatine <=> N-Carbamoylputrescine. Agmatine + H2O <=> N-Carbamoylputrescine + Ammonia (R01416, EC 3.5.3.12). Catalysed by agmatine deiminase: Q0Z83_014410.
Propanoyl-CoA <=> (S)-Methylmalonyl-CoA. ATP + Propanoyl-CoA + HCO3- <=> ADP + Orthophosphate + (S)-Methylmalonyl-CoA (R01859, EC 6.4.1.3). Catalysed by acetyl-CoA/propionyl-CoA/long-chain acyl-CoA carboxylase, biotin carboxylase, biotin carboxyl carrier protein: Q0Z83_095400; acetyl-CoA/propionyl-CoA carboxylase carboxyl transferase subunit: Q0Z83_074610; propionyl-CoA/long-chain acyl-CoA carboxylase carboxyl transferase subunit: Q0Z83_095480.
Prephenate <=> 3-(4-Hydroxyphenyl)pyruvate. Prephenate + NAD+ <=> 3-(4-Hydroxyphenyl)pyruvate + CO2 + NADH + H+ (R01728, EC 1.3.1.12). Catalysed by prephenate dehydrogenase: Q0Z83_091010.
Isocitrate <=> Oxalosuccinate. Isocitrate + NADP+ <=> Oxalosuccinate + NADPH + H+ (R01899, EC 1.1.1.42). Catalysed by isocitrate dehydrogenase: Q0Z83_080740.
Oxalosuccinate <=> 2-Oxoglutarate. Oxalosuccinate <=> 2-Oxoglutarate + CO2 (R00268, EC 1.1.1.42). Catalysed by isocitrate dehydrogenase: Q0Z83_080740.
(S)-Malate <=> Fumarate. (S)-Malate <=> Fumarate + H2O (R01082, EC 4.2.1.2). Catalysed by fumarate hydratase, class I: Q0Z83_092250; fumarate hydratase, class II: Q0Z83_092280.
D-Glucose 1-phosphate <=> alpha-D-Glucose 6-phosphate (R00959, EC 5.4.2.2). Catalysed by phosphoglucomutase: pgm (Q0Z83_009520).
alpha-D-Glucose 6-phosphate <=> beta-D-Glucose 6-phosphate (R02739, EC 5.3.1.9). Catalysed by glucose-6-phosphate isomerase: pgi (Q0Z83_008980); glucose/mannose-6-phosphate isomerase: Q0Z83_079440.
beta-D-Glucose 6-phosphate <=> D-Glucono-1,5-lactone 6-phosphate. beta-D-Glucose 6-phosphate + NADP+ <=> D-Glucono-1,5-lactone 6-phosphate + NADPH + H+ (R02736, EC 1.1.1.363, 1.1.1.49). Catalysed by glucose-6-phosphate 1-dehydrogenase: zwf_1 (Q0Z83_007210), zwf_2 (Q0Z83_064790), zwf_3 (Q0Z83_070850).
D-Glucono-1,5-lactone 6-phosphate <=> 6-Phospho-D-gluconate. D-Glucono-1,5-lactone 6-phosphate + H2O <=> 6-Phospho-D-gluconate (R02035, EC 3.1.1.31). Catalysed by 6-phosphogluconolactonase: pgl (Q0Z83_070870); 6-phosphogluconolactonase: Q0Z83_077590.
6-Phospho-D-gluconate <=> D-Ribulose 5-phosphate. 6-Phospho-D-gluconate + NADP+ <=> D-Ribulose 5-phosphate + CO2 + NADPH + H+ (R01528, EC 1.1.1.44). Catalysed by 6-phosphogluconate dehydrogenase: gndA (Q0Z83_009570), gnd (Q0Z83_088150).
6-Phospho-D-gluconate <=> D-Ribulose 5-phosphate. 6-Phospho-D-gluconate + NAD+ <=> D-Ribulose 5-phosphate + CO2 + NADH + H+ (R10221, EC 1.1.1.343). Catalysed by 6-phosphogluconate dehydrogenase: gndA, gnd.
beta-D-Glucose 6-phosphate <=> D-Glucono-1,5-lactone 6-phosphate. beta-D-Glucose 6-phosphate + NAD+ <=> D-Glucono-1,5-lactone 6-phosphate + NADH + H+ (R10907, EC 1.1.1.363). Catalysed by glucose-6-phosphate 1-dehydrogenase: zwf_1, zwf_2, zwf_3.
alpha-D-Glucose 6-phosphate <=> beta-D-Fructose 6-phosphate (R02740, EC 5.3.1.9). Catalysed by glucose-6-phosphate isomerase: pgi; glucose/mannose-6-phosphate isomerase: Q0Z83_079440.
alpha-D-Glucose 6-phosphate <=> D-Fructose 6-phosphate (R13199, EC 5.3.1.9). Catalysed by glucose-6-phosphate isomerase: pgi; glucose/mannose-6-phosphate isomerase: Q0Z83_079440.
D-Glucose 1-phosphate <=> D-Glucose 6-phosphate (R08639, EC 5.4.2.2). Catalysed by phosphoglucomutase: pgm.
D-Glucose 6-phosphate <=> D-Glucose. ATP + D-Glucose <=> ADP + D-Glucose 6-phosphate (R00299, EC 2.7.1.2). Catalysed by glucokinase: Q0Z83_007190, Q0Z83_072920, Q0Z83_092490.
D-Gluconic acid <=> 6-Phospho-D-gluconate. ATP + D-Gluconic acid <=> ADP + 6-Phospho-D-gluconate (R01737, EC 2.7.1.12). Catalysed by gluconokinase: Q0Z83_004930.
D-Glucose <=> D-Glucono-1,5-lactone. D-Glucose + Ubiquinone <=> D-Glucono-1,5-lactone + Ubiquinol (R06620, EC 1.1.5.2). Catalysed by quinoprotein glucose dehydrogenase: Q0Z83_040390.
D-Glucose 6-phosphate <=> D-Fructose 6-phosphate (R00771, EC 5.3.1.9). Catalysed by glucose-6-phosphate isomerase: pgi; glucose/mannose-6-phosphate isomerase: Q0Z83_079440.
D-Glucose 6-phosphate <=> 1D-myo-Inositol 3-phosphate (R07324, EC 5.5.1.4). Catalysed by myo-inositol-1-phosphate synthase: Q0Z83_008460, Q0Z83_088450.
1D-myo-Inositol 3-phosphate <=> myo-Inositol. 1D-myo-Inositol 3-phosphate + H2O <=> myo-Inositol + Orthophosphate (R01187, EC 3.1.3.25). Catalysed by myo-inositol-1(or 4)-monophosphatase: Q0Z83_030380, Q0Z83_035870, Q0Z83_101470.
myo-Inositol <=> 2,4,6/3,5-Pentahydroxycyclohexanone. myo-Inositol + NAD+ <=> 2,4,6/3,5-Pentahydroxycyclohexanone + NADH + H+ (R01183, EC 1.1.1.18). Catalysed by myo-inositol 2-dehydrogenase / D-chiro-inositol 1-dehydrogenase: Q0Z83_029470.
Starch <=> D-Glucose 1-phosphate. Starch + Orthophosphate <=> Amylose + D-Glucose 1-phosphate (R02111, EC 2.4.1.1). Catalysed by glycogen phosphorylase: Q0Z83_103200; 4-alpha-glucanotransferase: malQ_1 (Q0Z83_018920), malQ_2 (Q0Z83_096820).
Starch <=> Maltose + Dextrin. Starch <=> Dextrin + Maltose (R02112, EC 3.2.1.1, 3.2.1.133). Catalysed by alpha-amylase: Q0Z83_011210, Q0Z83_063940; cyclomaltodextrinase / maltogenic alpha-amylase / neopullulanase: Q0Z83_050550; maltose alpha-D-glucosyltransferase / alpha-amylase: treS (Q0Z83_004700), Q0Z83_097470.
Maltodextrin <=> Maltose. Maltodextrin + H2O <=> Maltose (R11262, EC 3.2.1.1, 3.2.1.133). Catalysed by alpha-amylase: Q0Z83_011210, Q0Z83_063940; cyclomaltodextrinase / maltogenic alpha-amylase / neopullulanase: Q0Z83_050550; maltose alpha-D-glucosyltransferase / alpha-amylase: treS, Q0Z83_097470.
alpha,alpha-Trehalose <=> D-Glucose. alpha,alpha-Trehalose + Orthophosphate <=> D-Glucose + beta-D-Glucose 1-phosphate (R02727, EC 2.4.1.64). Catalysed by alpha,alpha-trehalose phosphorylase: Q0Z83_084150.
L-Homoserine <=> O-Succinyl-L-homoserine. Succinyl-CoA + L-Homoserine <=> CoA + O-Succinyl-L-homoserine (R01777, EC 2.3.1.46). Catalysed by homoserine O-acetyltransferase/O-succinyltransferase: Q0Z83_016770.
O-Succinyl-L-homoserine <=> Succinate + L-Cystathionine. O-Succinyl-L-homoserine + L-Cysteine <=> L-Cystathionine + Succinate (R03260, EC 2.5.1.48). Catalysed by cystathionine gamma-synthase: Q0Z83_080030.
Succinate <=> Succinyl-CoA. ATP + Succinate + CoA <=> ADP + Orthophosphate + Succinyl-CoA (R00405, EC 6.2.1.5). Catalysed by succinyl-CoA synthetase alpha subunit: sucD_1 (Q0Z83_017720), sucD_2 (Q0Z83_080820); succinyl-CoA synthetase beta subunit: sucC_1 (Q0Z83_017730), sucC_2 (Q0Z83_080830).
Succinate <=> Fumarate. Quinone + Succinate <=> Hydroquinone + Fumarate (R02164, EC 1.3.5.1). Catalysed by succinate dehydrogenase flavoprotein subunit: Q0Z83_072480, Q0Z83_096110; succinate dehydrogenase iron-sulfur subunit: Q0Z83_072490, Q0Z83_096100; succinate dehydrogenase cytochrome b subunit: Q0Z83_072470.
L-Threonine <=> Glycine. L-Threonine <=> Glycine + Acetaldehyde (R00751, EC 4.1.2.48). Catalysed by threonine aldolase: Q0Z83_030710, ltaE (Q0Z83_072630).
L-Threonine <=> 2-Oxobutanoate. L-Threonine <=> 2-Oxobutanoate + Ammonia (R00996, EC 4.3.1.19). Catalysed by threonine dehydratase: Q0Z83_074290, ilvA, Q0Z83_101010.
Penicillin <=> 6-Aminopenicillanate. Penicillin + H2O <=> Carboxylate + 6-Aminopenicillanate (R02170, EC 3.5.1.11). Catalysed by penicillin G amidase: Q0Z83_102530.
Penicillin <=> Penicilloic acid. Penicillin + H2O <=> Penicilloic acid (R06363, EC 3.5.2.6). Catalysed by beta-lactamase class A: blaC (Q0Z83_040650).
Fe-coproporphyrin III <=> Coproporphyrin III. Fe-coproporphyrin III + 2 H+ <=> Coproporphyrin III + Fe2+ (R11329, EC 4.99.1.9). Catalysed by protoporphyrin/coproporphyrin ferrochelatase: Q0Z83_070300.
Aminofructose 6-phosphate <=> Iminoerythrose 4-phosphate. Aminofructose 6-phosphate + D-Ribose 5-phosphate <=> Iminoerythrose 4-phosphate + Sedoheptulose 7-phosphate (R06590, EC 2.2.1.1). Catalysed by transketolase: tkt, Q0Z83_089370, Q0Z83_089380.
AMP <=> ADP. ATP + AMP <=> 2 ADP (R00127, EC 2.7.4.3). Catalysed by adenylate kinase: Q0Z83_081750, Q0Z83_108800.
IMP <=> 1-(5'-Phosphoribosyl)-5-formamido-4-imidazolecarboxamide. IMP + H2O <=> 1-(5'-Phosphoribosyl)-5-formamido-4-imidazolecarboxamide (R01127, EC 3.5.4.10). Catalysed by phosphoribosylaminoimidazolecarboxamide formyltransferase / IMP cyclohydrolase: purH (Q0Z83_080790).
IMP <=> Xanthosine 5'-phosphate. IMP + NAD+ + H2O <=> Xanthosine 5'-phosphate + NADH + H+ (R01130, EC 1.1.1.205). Catalysed by IMP dehydrogenase: Q0Z83_081080, guaB (Q0Z83_081090).
Xanthosine 5'-phosphate <=> Xanthine. Xanthosine 5'-phosphate + Diphosphate <=> Xanthine + 5-Phospho-alpha-D-ribose 1-diphosphate (R02142, EC 2.4.2.8). Catalysed by hypoxanthine phosphoribosyltransferase: hpt (Q0Z83_091590).
Xanthosine 5'-phosphate <=> Xanthosine. Xanthosine 5'-phosphate + H2O <=> Xanthosine + Orthophosphate (R02719, EC 3.1.3.5). Catalysed by 5'-nucleotidase: Q0Z83_080880; 5'-nucleotidase: Q0Z83_070290; 5'/3'-nucleotidase: Q0Z83_074700.
Xanthosine <=> Xanthine. Xanthosine + Orthophosphate <=> Xanthine + alpha-D-Ribose 1-phosphate (R02297, EC 2.4.2.1). Catalysed by purine-nucleoside phosphorylase: deoD (Q0Z83_091060).
Sulfate <=> Adenylyl sulfate. ATP + Sulfate <=> Diphosphate + Adenylyl sulfate (R00529, EC 2.7.7.4). Catalysed by sulfate adenylyltransferase subunit 1: Q0Z83_094920; sulfate adenylyltransferase subunit 2: cysD (Q0Z83_094910); sulfate adenylyltransferase: Q0Z83_080570.
L-Asparagine <=> L-Aspartate. ATP + L-Aspartate + L-Glutamine + H2O <=> AMP + Diphosphate + L-Asparagine + L-Glutamate (R00578, EC 6.3.5.4). Catalysed by asparagine synthase (glutamine-hydrolysing): asnB_1 (Q0Z83_007610), Q0Z83_064730, Q0Z83_103900, asnB_2 (Q0Z83_110160).
N-Acetylornithine <=> L-Ornithine. N-Acetylornithine + H2O <=> Acetate + L-Ornithine (R00669, EC 3.5.1.16). Catalysed by acetylornithine deacetylase: Q0Z83_036540.
Ethanol <=> Acetaldehyde. Ethanol + NADP+ <=> Acetaldehyde + NADPH + H+ (R00746, EC 1.1.1.2). Catalysed by alcohol dehydrogenase (NADP+): Q0Z83_014800, Q0Z83_019460.
Ethanol <=> Acetaldehyde. Ethanol + NAD+ <=> Acetaldehyde + NADH + H+ (R00754, EC 1.1.1.1). Catalysed by alcohol dehydrogenase: Q0Z83_019390; S-(hydroxymethyl)glutathione dehydrogenase / alcohol dehydrogenase: Q0Z83_064930, Q0Z83_095940; acetaldehyde dehydrogenase / alcohol dehydrogenase: adhE (Q0Z83_080730); alcohol dehydrogenase, propanol-preferring: adhP (Q0Z83_041470), Q0Z83_065150.
5-Phosphoribosylamine <=> 5-Phospho-alpha-D-ribose 1-diphosphate. 5-Phosphoribosylamine + Diphosphate + L-Glutamate <=> L-Glutamine + 5-Phospho-alpha-D-ribose 1-diphosphate + H2O (R01072, EC 2.4.2.14). Catalysed by amidophosphoribosyltransferase: purF (Q0Z83_086800).
L-Leucine <=> 4-Methyl-2-oxopentanoate. L-Leucine + H2O + NAD+ <=> 4-Methyl-2-oxopentanoate + Ammonia + NADH + H+ (R01088, EC 1.4.1.9). Catalysed by leucine dehydrogenase: Q0Z83_002840, Q0Z83_029200.
L-Leucine <=> 4-Methyl-2-oxopentanoate. L-Leucine + 2-Oxoglutarate <=> 4-Methyl-2-oxopentanoate + L-Glutamate (R01090, EC 2.6.1.42). Catalysed by branched-chain amino acid aminotransferase: Q0Z83_067140, Q0Z83_098930.
Butanoyl-CoA <=> Crotonoyl-CoA. Butanoyl-CoA + FAD <=> FADH2 + Crotonoyl-CoA (R01175, EC 1.3.3.6, 1.3.8.7). Catalysed by acyl-CoA oxidase: Q0Z83_063190; acyl-CoA dehydrogenase: Q0Z83_012600, Q0Z83_020360, Q0Z83_067600, Q0Z83_095970.
alpha-D-Glucose <=> beta-D-Glucose (R01602, EC 5.1.3.3). Catalysed by aldose 1-epimerase: Q0Z83_011040, Q0Z83_084240.
beta-D-Glucose <=> beta-D-Glucose 6-phosphate. ATP + beta-D-Glucose <=> ADP + beta-D-Glucose 6-phosphate (R01600, EC 2.7.1.2). Catalysed by glucokinase: Q0Z83_007190, Q0Z83_072920, Q0Z83_092490.
beta-D-Glucose <=> beta-D-Glucose 6-phosphate. Polyphosphate + beta-D-Glucose <=> Polyphosphate + beta-D-Glucose 6-phosphate (R02187, EC 2.7.1.63). Catalysed by polyphosphate glucokinase: Q0Z83_004750, Q0Z83_102030.
Apo-[acyl-carrier protein] <=> Acyl-carrier protein. CoA + Apo-[acyl-carrier protein] <=> Adenosine 3',5'-bisphosphate + Acyl-carrier protein (R01625, EC 2.7.8.7). Catalysed by holo-[acyl-carrier protein] synthase: Q0Z83_081380.
alpha-D-Glucose <=> alpha-D-Glucose 6-phosphate. ATP + alpha-D-Glucose <=> ADP + alpha-D-Glucose 6-phosphate (R01786, EC 2.7.1.2). Catalysed by glucokinase: Q0Z83_007190, Q0Z83_072920, Q0Z83_092490.
(S)-3-Hydroxybutanoyl-CoA <=> Acetoacetyl-CoA. (S)-3-Hydroxybutanoyl-CoA + NAD+ <=> Acetoacetyl-CoA + NADH + H+ (R01975, EC 1.1.1.35). Catalysed by 3-hydroxyacyl-CoA dehydrogenase / enoyl-CoA hydratase / 3-hydroxybutyryl-CoA epimerase: Q0Z83_109460.
alpha-D-Glucose <=> alpha-D-Glucose 6-phosphate. Polyphosphate + alpha-D-Glucose <=> Polyphosphate + alpha-D-Glucose 6-phosphate (R02189, EC 2.7.1.63). Catalysed by polyphosphate glucokinase: Q0Z83_004750, Q0Z83_102030.
N-Acetylornithine <=> N-Acetyl-L-glutamate 5-semialdehyde. N-Acetylornithine + 2-Oxoglutarate <=> N-Acetyl-L-glutamate 5-semialdehyde + L-Glutamate (R02283, EC 2.6.1.11). Catalysed by acetylornithine/N-succinyldiaminopimelate aminotransferase: Q0Z83_108410.
Prunasin <=> Mandelonitrile. Prunasin + H2O <=> Mandelonitrile + D-Glucose (R02558, EC 3.2.1.21). Catalysed by beta-glucosidase: Q0Z83_019350, Q0Z83_029690, Q0Z83_058400, Q0Z83_058970, Q0Z83_069860, Q0Z83_072790, Q0Z83_075920, Q0Z83_077960, Q0Z83_108320; beta-glucosidase: Q0Z83_027620, Q0Z83_048670, Q0Z83_084420, Q0Z83_093280, Q0Z83_105520.
Prunasin <=> Amygdalin. Prunasin + D-Glucose <=> Amygdalin + H2O (R02985, EC 3.2.1.21). Catalysed by beta-glucosidase: Q0Z83_019350, Q0Z83_029690, Q0Z83_058400, Q0Z83_058970, Q0Z83_069860, Q0Z83_072790, Q0Z83_075920, Q0Z83_077960, Q0Z83_108320; beta-glucosidase: Q0Z83_027620, Q0Z83_048670, Q0Z83_084420, Q0Z83_093280, Q0Z83_105520.
(S)-3-Hydroxybutanoyl-CoA <=> Crotonoyl-CoA. (S)-3-Hydroxybutanoyl-CoA <=> Crotonoyl-CoA + H2O (R03026, EC 4.2.1.17). Catalysed by enoyl-CoA hydratase: Q0Z83_098420; 3-hydroxyacyl-CoA dehydrogenase / enoyl-CoA hydratase / 3-hydroxybutyryl-CoA epimerase: Q0Z83_109460.
(S)-2-Methylbutanoyl-CoA <=> 2-Methylbut-2-enoyl-CoA. (S)-2-Methylbutanoyl-CoA + Acceptor <=> 2-Methylbut-2-enoyl-CoA + Reduced acceptor (R03172, EC 1.3.8.5, 1.3.8.7). Catalysed by acyl-CoA dehydrogenase: Q0Z83_012600, Q0Z83_020360, Q0Z83_067600, Q0Z83_095970; short-chain 2-methylacyl-CoA dehydrogenase: Q0Z83_087820.
Links (S)-2-Methylbutanoyl-CoA and CoA. (S)-2-Methylbutanoyl-CoA + Enzyme N6-(dihydrolipoyl)lysine <=> CoA + [Dihydrolipoyllysine-residue (2-methylpropanoyl)transferase] S-(2-methylbutanoyl)dihydrolipoyllysine (R03174, EC 2.3.1.168). Catalysed by 2-oxoisovalerate dehydrogenase E2 component (dihydrolipoyl transacylase): Q0Z83_008040, Q0Z83_087330.
5-Phosphoribosylamine <=> 5'-Phosphoribosylglycinamide. ATP + 5-Phosphoribosylamine + Glycine <=> ADP + Orthophosphate + 5'-Phosphoribosylglycinamide (R04144, EC 6.3.4.13). Catalysed by phosphoribosylamine---glycine ligase: purD_1 (Q0Z83_086940), purD_2 (Q0Z83_111480).
5'-Phosphoribosylglycinamide <=> 5'-Phosphoribosyl-N-formylglycinamide. 10-Formyltetrahydrofolate + 5'-Phosphoribosylglycinamide <=> Tetrahydrofolate + 5'-Phosphoribosyl-N-formylglycinamide (R04325, EC 2.1.2.2). Catalysed by phosphoribosylglycinamide formyltransferase 1: purN (Q0Z83_080800).
5'-Phosphoribosyl-N-formylglycinamide <=> 2-(Formamido)-N1-(5'-phosphoribosyl)acetamidine. ATP + 5'-Phosphoribosyl-N-formylglycinamide + L-Glutamine + H2O <=> ADP + Orthophosphate + 2-(Formamido)-N1-(5'-phosphoribosyl)acetamidine + L-Glutamate (R04463, EC 6.3.5.3). Catalysed by phosphoribosylformylglycinamidine synthase subunit PurS: purS (Q0Z83_086850); phosphoribosylformylglycinamidine synthase subunit PurQ / glutaminase: purQ; phosphoribosylformylglycinamidine synthase subunit PurL: purL (Q0Z83_086830).
2-(Formamido)-N1-(5'-phosphoribosyl)acetamidine <=> Aminoimidazole ribotide. ATP + 2-(Formamido)-N1-(5'-phosphoribosyl)acetamidine <=> ADP + Orthophosphate + Aminoimidazole ribotide (R04208, EC 6.3.3.1). Catalysed by phosphoribosylformylglycinamidine cyclo-ligase: purM (Q0Z83_086790).
Aminoimidazole ribotide <=> 5-Carboxyamino-1-(5-phospho-D-ribosyl)imidazole. ATP + Aminoimidazole ribotide + HCO3- <=> ADP + Orthophosphate + 5-Carboxyamino-1-(5-phospho-D-ribosyl)imidazole (R07404, EC 6.3.4.18). Catalysed by 5-(carboxyamino)imidazole ribonucleotide synthase: Q0Z83_079940.
5-Carboxyamino-1-(5-phospho-D-ribosyl)imidazole <=> 1-(5-Phospho-D-ribosyl)-5-amino-4-imidazolecarboxylate (R07405, EC 5.4.99.18). Catalysed by 5-(carboxyamino)imidazole ribonucleotide mutase: purE (Q0Z83_079930).
1-(5-Phospho-D-ribosyl)-5-amino-4-imidazolecarboxylate <=> 1-(5'-Phosphoribosyl)-5-amino-4-(N-succinocarboxamide)-imidazole. ATP + 1-(5-Phospho-D-ribosyl)-5-amino-4-imidazolecarboxylate + L-Aspartate <=> ADP + Orthophosphate + 1-(5'-Phosphoribosyl)-5-amino-4-(N-succinocarboxamide)-imidazole (R04591, EC 6.3.2.6). Catalysed by phosphoribosylaminoimidazole-succinocarboxamide synthase: Q0Z83_090670, Q0Z83_111610.
1-(5'-Phosphoribosyl)-5-amino-4-(N-succinocarboxamide)-imidazole <=> 1-(5'-Phosphoribosyl)-5-amino-4-imidazolecarboxamide. 1-(5'-Phosphoribosyl)-5-amino-4-(N-succinocarboxamide)-imidazole <=> Fumarate + 1-(5'-Phosphoribosyl)-5-amino-4-imidazolecarboxamide (R04559, EC 4.3.2.2). Catalysed by adenylosuccinate lyase: purB (Q0Z83_086870).
1-(5'-Phosphoribosyl)-5-amino-4-imidazolecarboxamide <=> 1-(5'-Phosphoribosyl)-5-formamido-4-imidazolecarboxamide. 10-Formyltetrahydrofolate + 1-(5'-Phosphoribosyl)-5-amino-4-imidazolecarboxamide <=> Tetrahydrofolate + 1-(5'-Phosphoribosyl)-5-formamido-4-imidazolecarboxamide (R04560, EC 2.1.2.3). Catalysed by phosphoribosylaminoimidazolecarboxamide formyltransferase / IMP cyclohydrolase: purH.
(2S,3S)-3-Hydroxy-2-methylbutanoyl-CoA <=> 2-Methylacetoacetyl-CoA. (2S,3S)-3-Hydroxy-2-methylbutanoyl-CoA + NAD+ <=> 2-Methylacetoacetyl-CoA + NADH + H+ (R04203, EC 1.1.1.35). Catalysed by 3-hydroxyacyl-CoA dehydrogenase / enoyl-CoA hydratase / 3-hydroxybutyryl-CoA epimerase: Q0Z83_109460.
(2S,3S)-3-Hydroxy-2-methylbutanoyl-CoA <=> 2-Methylbut-2-enoyl-CoA. (2S,3S)-3-Hydroxy-2-methylbutanoyl-CoA <=> 2-Methylbut-2-enoyl-CoA + H2O (R04204, EC 4.2.1.17). Catalysed by enoyl-CoA hydratase: Q0Z83_098420; 3-hydroxyacyl-CoA dehydrogenase / enoyl-CoA hydratase / 3-hydroxybutyryl-CoA epimerase: Q0Z83_109460.
2-Octaprenyl-6-methoxy-1,4-benzoquinone <=> 2-Octaprenyl-3-methyl-6-methoxy-1,4-benzoquinone. 2-Octaprenyl-6-methoxy-1,4-benzoquinone + S-Adenosyl-L-methionine <=> 2-Octaprenyl-3-methyl-6-methoxy-1,4-benzoquinone + S-Adenosyl-L-homocysteine (R04990). Catalysed by demethylmenaquinone methyltransferase / 2-methoxy-6-polyprenyl-1,4-benzoquinol methylase: Q0Z83_085620.
2-Octaprenyl-3-methyl-5-hydroxy-6-methoxy-1,4-benzoquinone <=> Ubiquinone-8. 2-Octaprenyl-3-methyl-5-hydroxy-6-methoxy-1,4-benzoquinone + S-Adenosyl-L-methionine <=> Ubiquinone-8 + S-Adenosyl-L-homocysteine (R05614, EC 2.1.1.64). Catalysed by 2-polyprenyl-6-hydroxyphenyl methylase / 3-demethylubiquinone-9 3-methyltransferase: Q0Z83_092060, Q0Z83_111550.
dTDP-6-deoxy-beta-L-talose <=> dTDP-L-rhamnose (R10279, EC 5.1.3.25). Catalysed by dTDP-L-rhamnose 4-epimerase: Q0Z83_048940.
Very-long-chain acyl-CoA <=> Very-long-chain alpha-carboxyacyl-CoA. ATP + Very-long-chain acyl-CoA + HCO3- <=> ADP + Orthophosphate + Very-long-chain alpha-carboxyacyl-CoA (R13256, EC 6.4.1.-). Catalysed by acetyl-CoA/propionyl-CoA/long-chain acyl-CoA carboxylase, biotin carboxylase, biotin carboxyl carrier protein: Q0Z83_095400; propionyl-CoA/long-chain acyl-CoA carboxylase carboxyl transferase subunit: Q0Z83_095480.
Bilirubin <=> Biliverdin. Bilirubin + Oxidised coenzyme F420-(gamma-Glu)n <=> Biliverdin + Reduced coenzyme F420-(gamma-Glu)n (R12481, EC 1.3.98.-). Catalysed by F420H(2)-dependent biliverdin reductase: Q0Z83_007090.
Links Very-long-chain acyl-[acyl-carrier protein] and Very-long-chain trans-2-enoyl-[acyl-carrier protein]. Very-long-chain acyl-[acyl-carrier protein] + NAD+ <=> Very-long-chain trans-2-enoyl-[acyl-carrier protein] + NADH + H+ (R13265, EC 1.3.1.118). Catalysed by meromycolic acid enoyl-[acyl-carrier protein] reductase: fabI.
UDP-glucose <=> D-Glucose 1-phosphate. UTP + D-Glucose 1-phosphate <=> Diphosphate + UDP-glucose (R00289, EC 2.7.7.9). Catalysed by UTP--glucose-1-phosphate uridylyltransferase: galU (Q0Z83_094580).
UDP-glucose <=> Amylose. UDP-glucose + Amylose <=> UDP + Amylose (R00292, EC 2.4.1.11). Catalysed by glycogen synthase: Q0Z83_106070.
D-Fructose <=> D-Fructose 6-phosphate. ATP + D-Fructose <=> ADP + D-Fructose 6-phosphate (R00760, EC 2.7.1.4). Catalysed by fructokinase: Q0Z83_024710, Q0Z83_070400.
Sucrose <=> D-Fructose. Sucrose + H2O <=> D-Fructose + D-Glucose (R00801, EC 3.2.1.20, 3.2.1.26). Catalysed by alpha-glucosidase: Q0Z83_030000, Q0Z83_057290, Q0Z83_057790, Q0Z83_077500, Q0Z83_103980; beta-fructofuranosidase: Q0Z83_009800.
UDP-glucose <=> alpha,alpha'-Trehalose 6-phosphate. UDP-glucose + alpha-D-Glucose 6-phosphate <=> UDP + alpha,alpha'-Trehalose 6-phosphate (R02737, EC 2.4.1.15). Catalysed by trehalose 6-phosphate synthase: Q0Z83_072880, Q0Z83_076990.
alpha,alpha'-Trehalose 6-phosphate <=> alpha,alpha-Trehalose. alpha,alpha'-Trehalose 6-phosphate + H2O <=> alpha,alpha-Trehalose + Orthophosphate (R02778, EC 3.1.3.12). Catalysed by trehalose 6-phosphate phosphatase: Q0Z83_095570.
(S)-3-Methyl-2-oxopentanoic acid + Enzyme N6-(lipoyl)lysine <=> [Dihydrolipoyllysine-residue (2-methylpropanoyl)transferase] S-(2-methylbutanoyl)dihydrolipoyllysine + CO2 (R04225, EC 1.2.4.4). Catalysed by 2-oxoisovalerate dehydrogenase E1 component subunit alpha: Q0Z83_008060, pdhA_1 (Q0Z83_033210), pdhA_2 (Q0Z83_087310); 2-oxoisovalerate dehydrogenase E1 component subunit beta: Q0Z83_008050, Q0Z83_087320; 2-oxoisovalerate dehydrogenase E1 component: Q0Z83_074470.
Prephytoene diphosphate <=> all-trans-Phytoene + Diphosphate (R07270, EC 2.5.1.32). Catalysed by 15-cis-phytoene synthase: Q0Z83_086530.
Enzyme N6-(dihydrolipoyl)lysine + NAD+ <=> Enzyme N6-(lipoyl)lysine + NADH + H+ (R07618, EC 1.8.1.4). Catalysed by dihydrolipoyl dehydrogenase: lpdA.
Long-chain acyl-[acyl-carrier protein] + NAD+ <=> Long-chain trans-2-enoyl-[acyl-carrier protein] + NADH + H+ (R13261, EC 1.3.1.118). Catalysed by meromycolic acid enoyl-[acyl-carrier protein] reductase: fabI.

## Other genes on the map
Q0Z83_097760: nitric oxide synthase oxygenase [K00491; EC 1.14.14.47]
ppdK_1 (Q0Z83_021700): pyruvate, phosphate dikinase [K01006; EC 2.7.9.1]
ppdK_2 (Q0Z83_042060): pyruvate, phosphate dikinase [K01006; EC 2.7.9.1]
Q0Z83_052810: hypothetical protein [K01006; EC 2.7.9.1]
ppdK_3 (Q0Z83_057090): pyruvate, phosphate dikinase [K01006; EC 2.7.9.1]
Q0Z83_099450: hypothetical protein [K03621; EC 2.3.1.274]
Q0Z83_043230: SidA/IucD/PvdA family monooxygenase [K10531; EC 1.14.13.195, 1.14.13.196]
Q0Z83_014400: hydrolase [K12251; EC 3.5.1.53]
Q0Z83_040170: cytochrome P450 [K21164]

Name of this pathway: Biosynthesis of secondary metabolites - Actinoplanes sichuanensis
KEGG pathway asic01110

## Modules complete in this genome
Valine/isoleucine biosynthesis, pyruvate => valine / 2-oxobutanoate => isoleucine (M00019)
Cysteine biosynthesis, serine => cysteine (M00021)
Phenylalanine biosynthesis, chorismate => phenylpyruvate => phenylalanine (M00024)
C10-C20 isoprenoid biosynthesis, bacteria (M00364)
C10-C20 isoprenoid biosynthesis, archaea (M00365)
Histidine biosynthesis, PRPP => histidine (M00026)
Glyoxylate cycle (M00012)
Pantothenate biosynthesis, valine/L-aspartate => pantothenate (M00119)
Threonine biosynthesis, aspartate => homoserine => threonine (M00018)
Heme biosynthesis, plants and bacteria, glutamate => heme (M00121)
C5 isoprenoid biosynthesis, non-mevalonate pathway (M00096)
Lycopene biosynthesis, geranylgeranyl-PP => lycopene (M00097)
Leucine biosynthesis, 2-oxoisovalerate => 2-oxoisocaproate (M00432)
Siroheme biosynthesis, glutamyl-tRNA => siroheme (M00846)
dTDP-L-Rha biosynthesis, Glc-1P => dTDP-L-Rha (M00793)
Ornithine-ammonia cycle (M00978)
